One subsystem of Streptococcus_criceti_MAG_02_testmultiplegenomes (TheMEMOLab/SalmonMicrobialGenomeAtlas_SMGA), a genome-scale metabolic model of Streptococcus criceti: 3 reactions and 3 genes.

reaction | equation | compartment | EC | gene rule | PMID
acetolactate decarboxylase | (S)-2-Acetolactate + H+ → (R)-Acetoin + CO2 | cytosol | 4.1.1.5 | Streptococcus_criceti_MAG_02__testmultiplegenomes.RAST.CDS.3436 | -
acyl-CoA dehydrogenase (butanoyl-CoA) | Butanoyl-CoA + FAD ⇌ crotonoyl-CoA(4-) + FADH2 | cytosol | 1.3.3.6, 1.3.8.1, 1.3.8.7 | Streptococcus_criceti_MAG_02__testmultiplegenomes.RAST.CDS.2149 | -
(S,S)-Butane-2,3-diol:NAD+ oxidoreductase | (S,S)-2,3-Butanediol + NAD+ ⇌ (S)-Acetoin + H+ + NADH | cytosol | - | Streptococcus_criceti_MAG_02__testmultiplegenomes.RAST.CDS.3129 | -

Subsystem: Butanoate metabolism